One subsystem of Path2Models BMID000000140426, a genome-scale metabolic model of Bartonella quintana (strain Toulouse): 3 reactions and 3 genes.
The model assigns no subsystems; reactions are grouped by the KEGG pathway of their KEGG reaction, so a group may be only a fragment of its pathway. Arrows are two-way because the pipeline did not curate directions.

1. 2-Oxoadipate:lipoamde 2-oxidoreductase(decarboxylating and acceptor-succinylating), EC 1.2.4.2
   2 H(+) + 2-oxoadipate(2-) + Enzyme N6-(lipoyl)lysine <=> CO(2) + [Dihydrolipoyllysine-residue succinyltransferase] S-glutaryldihydrolipoyllysine  (intracellular)
   Genes: BQ13420
   KEGG R01940

2. Glutaryl-CoA:dihydrolipoamide S-succinyltransferase, EC 2.3.1.61
   dihydrolipoylprotein + glutaryl-CoA(5-) <=> CoA + [Dihydrolipoyllysine-residue succinyltransferase] S-glutaryldihydrolipoyllysine  (intracellular)
   Genes: BQ13410
   KEGG R02571

3. 4-Trimethylammoniobutanal:NAD+ 1-oxidoreductase, EC 1.2.1.3, 1.2.1.47
   H2O + NAD(+) + 4-trimethylammoniobutanal <=> 2 H(+) + NADH(2-) + 4-(trimethylammonio)butanoate  (intracellular)
   Genes: BQ02840
   KEGG R03283

Subsystem: Lysine degradation